Reactions with no subsystem in an organism or community that the file does not name (part 9 of 14)
Subsystem of gmx (ericamanga/SoybeanSeedModel), a genome-scale metabolic model of an organism or community that the file does not name. It holds 2619 reactions and 6079 genes.

1494. CITSYN-RXN
   Oxaloacetate + H2O + acetyl-CoA => H+ + coenzyme A + citrate  (mitochondrion)
   Genes: GLYMA.08G157700 or GLYMA.08G311200 or GLYMA.02G288500 or GLYMA.18G104400 or GLYMA.14G026400 or GLYMA.15G268500

1495. citrate dehydratase
   citrate <=> cis-aconitate + H2O  (mitochondrion)
   Genes: GLYMA.03G135100 or GLYMA.20G036700 or GLYMA.19G065100 or GLYMA.01G216100 or GLYMA.01G162800 or GLYMA.14G105300 or GLYMA.12G098900 or GLYMA.12G171900 or GLYMA.13G308700 or GLYMA.11G165500 or GLYMA.06G305700 or GLYMA.12G193800 or GLYMA.01G053900 or GLYMA.11G080600

1496. cis-aconitate hydratase
   cis-aconitate + H2O => D-threo-isocitrate  (mitochondrion)
   Genes: GLYMA.12G098900 or GLYMA.12G193800 or GLYMA.06G305700 or GLYMA.11G080600 or GLYMA.01G162800 or GLYMA.13G308700 or GLYMA.03G135100 or GLYMA.20G036700 or GLYMA.19G065100 or GLYMA.01G216100 or GLYMA.14G105300 or GLYMA.12G171900 or GLYMA.11G165500 or GLYMA.01G053900

1497. ISOCITDEH-RXN
   D-threo-isocitrate + NADP <=> CO2 + 2-oxoglutarate + NADPH  (mitochondrion)
   Genes: GLYMA.02G241200 or GLYMA.08G160500 or GLYMA.05G005300 or GLYMA.15G266700 or GLYMA.19G005100 or GLYMA.14G211000

1498. 2-oxoglutarate dehydrogenase complex
   NAD+ + coenzyme A + 2-oxoglutarate => NADH + CO2 + succinyl-CoA  (mitochondrion)

1499. SUCCCOASYN-RXN
   coenzyme A + succinate + ATP <=> succinyl-CoA + ADP + phosphate  (mitochondrion)
   Genes: GLYMA.13G125400 or GLYMA.10G039000 or GLYMA.09G164900 or GLYMA.16G213200 or GLYMA.18G157500 or GLYMA.04G142900

1500. 2OXOGLUTDECARB_RXN_m
   2 H+ + 2-oxoglutarate + 2-oxoglutarate-dehydrogenase-E2-protein-N6-lipoyl-L-lysine_m => CO2 + 2-oxoglutarate-dehydrogenase-E2-protein-N6-S-succinyldihydrolipoyl-L-lysine_m  (mitochondrion)
   Genes: GLYMA.20G099200 or GLYMA.10G290100 or GLYMA.18G287400 or GLYMA.02G094300

1501. RXN0_1147_m
   2-oxoglutarate-dehydrogenase-E2-protein-N6-S-succinyldihydrolipoyl-L-lysine_m + CoA => H+ + succinyl-CoA + 2-oxoglutarate-dehydrogenase-E2-protein-N6-dihydrolipoyl-L-lysine_m  (mitochondrion)
   Genes: GLYMA.02G292500 or GLYMA.14G022100

1502. RXN_7716_m
   NAD+ + 2-oxoglutarate-dehydrogenase-E2-protein-N6-dihydrolipoyl-L-lysine_m => H+ + NADH + 2-oxoglutarate-dehydrogenase-E2-protein-N6-lipoyl-L-lysine_m  (mitochondrion)

1503. BRANCHED-CHAINAMINOTRANSFERLEU-RXN
   2-oxoglutarate + L-Leucine <=> 4-methyl-2-oxopentanoate + L-glutamate  (mitochondrion)
   Genes: GLYMA.01G196300 or GLYMA.08G063300 or GLYMA.07G186100 or GLYMA.08G063200 or GLYMA.11G045300 or GLYMA.08G063000 or GLYMA.04G049200 or GLYMA.07G186000 or GLYMA.06G050100 or GLYMA.01G027400 or GLYMA.02G037600 or GLYMA.07G168700 or GLYMA.10G156700 or GLYMA.03G240100

1504. 4-methyl-2-oxopentanoate dehydrogenase (acylating)
   NAD+ + coenzyme A + 4-methyl-2-oxopentanoate => NADH + CO2 + isovaleryl-CoA  (mitochondrion)
   Genes: GLYMA.07G246000 or GLYMA.06G120300 or GLYMA.04G243000 or GLYMA.04G212100 or GLYMA.18G148300 or GLYMA.17G028000

1505. RXN0_2301_m
   H+ + an oxidized electron-transfer flavoprotein + isovaleryl-CoA => a reduced electron-transfer flavoprotein + 3-methylcrotonyl-CoA  (mitochondrion)
   Genes: GLYMA.U019900 or GLYMA.12G071100

1506. METHYLCROTONYL-COA-CARBOXYLASE-RXN
   ATP + hydrogen carbonate + 3-methylcrotonyl-CoA => H+ + ADP + phosphate + 3-methylglutaconyl-CoA  (mitochondrion)
   Genes: GLYMA.02G131500 or GLYMA.02G145300 or GLYMA.10G028700 or GLYMA.07G213500

1507. METHYLGLUTACONYL-COA-HYDRATASE-RXN
   H2O + 3-methylglutaconyl-CoA => (S)-3-hydroxy-3-methylglutaryl-CoA  (mitochondrion)
   Genes: GLYMA.05G063900 or GLYMA.17G145600

1508. HYDROXYMETHYLGLUTARYL-COA-LYASE-RXN
   (S)-3-hydroxy-3-methylglutaryl-CoA => 3-KETOBUTYRATE_m + acetyl-CoA  (mitochondrion)
   Genes: GLYMA.20G043000 or GLYMA.02G277900 or GLYMA.14G036600 or GLYMA.19G128600 or GLYMA.07G235400

1509. SERINE-O-ACETTRAN-RXN
   acetyl-CoA + L-Serine => coenzyme A + O-acetyl-L-serine  (mitochondrion)
   Genes: GLYMA.02G299100 or GLYMA.02G042000 or GLYMA.16G027700 or GLYMA.16G118800 or GLYMA.17G208800 or GLYMA.11G084100 or GLYMA.18G188200 or GLYMA.07G058800 or GLYMA.01G160000 or GLYMA.18G080000 or GLYMA.14G014700 or GLYMA.08G327400

1510. ACSERLY-RXN
   O-acetyl-L-serine + H2S => H+ + acetate + L-Cysteine  (mitochondrion)
   Genes: GLYMA.19G242300 or GLYMA.03G244800 or GLYMA.20G229000 or GLYMA.08G164600 or GLYMA.10G247900 or GLYMA.01G237900 or GLYMA.11G005800 or GLYMA.07G206800 or GLYMA.20G148100 or GLYMA.03G006700 or GLYMA.15G262500 or GLYMA.20G228900 or GLYMA.02G138400 or GLYMA.10G159700 or GLYMA.19G119200 or GLYMA.10G159800 or GLYMA.18G234600 or GLYMA.09G258000 or GLYMA.01G051100

1511. 1_5_5_1_RXN_m
   an ubiquinone + a reduced electron-transfer flavoprotein => H+ + an ubiquinol + an oxidized electron-transfer flavoprotein  (mitochondrion)
   Genes: GLYMA.20G093500 or GLYMA.15G029200

1512. MEPROPCOA-ETF-RXN
   H+ + isobutanoyl-CoA + an oxidized electron-transfer flavoprotein => a reduced electron-transfer flavoprotein + methylacrylyl-CoA  (mitochondrion)

1513. Methylacrylyl-CoA hydratase
   H2O + methylacrylyl-CoA => (S)-3-hydroxy-isobutanoyl-CoA  (mitochondrion)

1514. 3-hydroxyisobutyryl-CoA hydrolase
   (S)-3-hydroxy-isobutanoyl-CoA + H2O => H+ + coenzyme A + (S)-3-hydroxy-isobutanoate  (mitochondrion)
   Genes: GLYMA.16G209300 or GLYMA.03G117300 or GLYMA.18G109900 or GLYMA.08G307800 or GLYMA.14G102600 or GLYMA.17G222800 or GLYMA.16G080900

1515. 3-HYDROXYISOBUTYRATE-DEHYDROGENASE-RXN
   NAD+ + (S)-3-hydroxy-isobutanoate => H+ + NADH + (S)-methylmalonate-semialdehyde  (mitochondrion)
   Genes: GLYMA.15G131200 or GLYMA.09G025100

1516. RXN-11213
   NAD+ + coenzyme A + (S)-methylmalonate-semialdehyde + H2O => H+ + NADH + propanoyl-CoA + hydrogen carbonate  (mitochondrion)

1517. RXN0-5224
   H+ + hydrogen carbonate <=> CO2 + H2O  (mitochondrion)

1518. PROLINE-DEHYDROGENASE
   an oxidized electron-transfer flavoprotein + L-proline => a reduced electron-transfer flavoprotein + (S)-1-pyrroline-5-carboxylate  (mitochondrion)

1519. RXN-7183
   2 H2O + NADP + (S)-1-pyrroline-5-carboxylate => H+ + L-glutamate + NADPH  (mitochondrion)
   Genes: GLYMA.05G029100 or GLYMA.20G086900 or GLYMA.17G097800 or GLYMA.17G097700 or GLYMA.05G029200

1520. Valine transaminase
   2-oxoglutarate + L-Valine <=> 3-methyl-2-oxobutanoate + L-glutamate  (mitochondrion)
   Genes: GLYMA.10G156700 or GLYMA.03G240100

1521. 1.2.1.25-RXN
   NAD+ + coenzyme A + 3-methyl-2-oxobutanoate => NADH + CO2 + isobutanoyl-CoA  (mitochondrion)
   Genes: GLYMA.07G246000 or GLYMA.06G120300 or GLYMA.04G243000 or GLYMA.04G212100 or GLYMA.18G148300 or GLYMA.17G028000

1522. isobutyryl-CoA dehydrogenase
   H+ + isobutanoyl-CoA + FAD => FADH2 + methylacrylyl-CoA  (mitochondrion)

1523. DIHYDROFOLATESYNTH-RXN
   ATP + L-glutamate + 7,8-dihydropteroate => H+ + ADP + 7,8-dihydrofolate monoglutamate + phosphate  (mitochondrion)
   Genes: GLYMA.10G065800 or GLYMA.14G160900

1524. DIHYDROFOLATEREDUCT-RXN
   H+ + 7,8-dihydrofolate monoglutamate + NADPH => NADP + Tetrahydrofolate  (mitochondrion)
   Genes: G-7081 or GLYMA.02G211600 or GLYMA.03G004300 or GLYMA.19G121600 or GLYMA.04G010800 or GLYMA.06G010600 or GLYMA.12G041000 or GLYMA.11G115200 or G-7081

1525. GLUTAMATE-DEHYDROGENASE-RXN
   NAD+ + H2O + L-glutamate => H+ + NADH + 2-oxoglutarate + ammonium  (mitochondrion)
   Genes: GLYMA.U016800 or GLYMA.16G041200 or GLYMA.16G153400 or GLYMA.05G066200 or GLYMA.02G072200 or GLYMA.19G111000 or GLYMA.17G148000 or GLYMA.01G204600

1526. GABATRANSAM-RXN
   2-oxoglutarate + 4-AMINO-BUTYRATE_m => L-glutamate + succinate semialdehyde  (mitochondrion)
   Genes: GLYMA.11G096200 or GLYMA.12G022300 or GLYMA.03G057900

1527. GLUTAMINESYN-RXN
   ATP + L-glutamate + ammonium => H+ + ADP + phosphate + L-glutamine  (mitochondrion)
   Genes: GLYMA.12G109200 or GLYMA.10G060200 or GLYMA.15G102000 or GLYMA.09G173200 or GLYMA.13G210800 or GLYMA.07G104500 or GLYMA.02G244000 or GLYMA.02G127500 or GLYMA.15G186600 or GLYMA.18G041100 or GLYMA.14G213300 or GLYMA.14G213200 or GLYMA.11G215500 or GLYMA.02G243900

1528. succinate semialdehyde dehydrogenase
   NAD+ + H2O + succinate semialdehyde => 2 H+ + NADH + succinate  (mitochondrion)
   Genes: GLYMA.14G019500 or GLYMA.15G263500 or GLYMA.16G028700 or GLYMA.03G052700 or GLYMA.08G163700 or GLYMA.07G059800

1529. SUCCINATE-DEHYDROGENASE-UBIQUINONE-RXN
   an ubiquinone + succinate => an ubiquinol + fumarate  (mitochondrion)
   Genes: GLYMA.16G026500 or GLYMA.04G178200 or GLYMA.07G057500 or GLYMA.04G178000 or GLYMA.17G243600 or GLYMA.16G066200 or GLYMA.20G018300 or GLYMA.06G305600 or GLYMA.12G099000 or GLYMA.14G081700 or GLYMA.11G067800 or GLYMA.06G185100 or GLYMA.01G175600 or GLYMA.02G057400 or GLYMA.04G179700

1530. FUMHYDR-RXN
   H2O + fumarate => (S)-malate  (mitochondrion)
   Genes: GLYMA.11G155200 or GLYMA.02G015800 or GLYMA.10G016200 or GLYMA.02G015700

1531. MALATE-DEH-RXN
   NAD+ + (S)-malate <=> H+ + NADH + Oxaloacetate  (mitochondrion)
   Genes: GLYMA.05G026300 or GLYMA.07G113600 or GLYMA.12G159300 or GLYMA.06G231500 or GLYMA.11G043900 or GLYMA.13G104800 or GLYMA.07G185400 or GLYMA.02G005500 or GLYMA.08G063800 or GLYMA.10G006500 or GLYMA.17G100600 or GLYMA.01G197700 or GLYMA.01G197700 or GLYMA.17G100600 or GLYMA.10G006500 or GLYMA.08G063800 or GLYMA.02G005500 or GLYMA.07G185400 or GLYMA.13G104800 or GLYMA.11G043900 or GLYMA.06G231500 or GLYMA.12G159300 or GLYMA.07G113600 or GLYMA.05G026300

1532. MALIC_NAD_RXN_m
   NAD+ + (S)-malate => NADH + CO2[m] + pyruvate  (mitochondrion)

1533. 1.10.2.2-RXN
   2 H+ + 2 an oxidized c-type cytochrome + an ubiquinol => 4 Pumped-PROTON_m + an ubiquinone + 2 a reduced c-type cytochrome  (mitochondrion)
   Genes: GLYMA.02G066400 or GLYMA.16G087200 or GLYMA.08G346200 or GLYMA.05G092000 or GLYMA.07G122200 or GLYMA.18G156500 or GLYMA.15G114600

1534. CYTOCHROME-C-OXIDASE-RXN
   8 H+ + 4 a reduced c-type cytochrome + OXYGEN-MOLECULE_m => 4 Pumped-PROTON_m + 4 an oxidized c-type cytochrome + 2 H2O  (mitochondrion)
   Genes: GLYMA.05G110100 or GLYMA.02G208900 or GLYMA.17G069400 or GLYMA.13G090900 or GLYMA.17G157000 or GLYMA.14G177100 or GLYMA.11G040300 or GLYMA.15G010900 or GLYMA.08G209700 or GLYMA.07G032800 or GLYMA.04G162500 or GLYMA.03G094400 or GLYMA.09G040100 or GLYMA.15G145300 or GLYMA.12G155300 or GLYMA.13G362900

1535. L-galactonolactone dehydrogenase
   2 an oxidized c-type cytochrome + L-galactono-1,4-lactone => 3 H+ + 2 a reduced c-type cytochrome + L-ascorbate  (mitochondrion)
   Genes: GLYMA.02G166300 or GLYMA.10G104100

1536. Ascorbic acid peroxidase
   H+ + L-ascorbate + hydrogen peroxide => L-dehydro-ascorbate + 2 H2O  (mitochondrion)
   Genes: GLYMA.U021900 or GLYMA.12G073100

1537. 1.8.5.1-RXN
   2 glutathione + L-dehydro-ascorbate => H+ + glutathione disulfide + L-ascorbate  (mitochondrion)
   Genes: GLYMA.18G040100 or GLYMA.11G216400 or GLYMA.20G240300 or GLYMA.14G096700 or GLYMA.09G280900 or GLYMA.06G052600 or GLYMA.15G010700 or GLYMA.04G051900 or GLYMA.02G263800 or GLYMA.08G209900 or GLYMA.17G227700 or GLYMA.14G057300 or GLYMA.13G363100 or GLYMA.07G032600 or GLYMA.03G056300 or GLYMA.10G291100

1538. L-ascorbate peroxidase
   2 H+ + 2 L-ascorbate + hydrogen peroxide => 2 H2O + 2 monodehydroascorbate radical  (mitochondrion)
   Genes: GLYMA.02G209000 or GLYMA.19G103900 or GLYMA.15G180400 or GLYMA.01G162400 or GLYMA.14G177200 or GLYMA.12G073100 or GLYMA.12G032300 or GLYMA.10G072600 or GLYMA.04G248300 or GLYMA.01G164600 or GLYMA.11G107200 or GLYMA.01G164700 or GLYMA.06G114400 or GLYMA.11G078400 or GLYMA.19G051400 or GLYMA.U021900 or GLYMA.11G080900 or GLYMA.06G068200

1539. monodehydroascorbate reductase (NADPH)
   NADPH + 2 monodehydroascorbate radical => H+ + 2 L-ascorbate + NADP  (mitochondrion)
   Genes: GLYMA.10G067500 or GLYMA.11G209100

1540. L-ascorbate peroxidase
   2 monodehydroascorbate radical => H+ + L-ascorbate + L-dehydro-ascorbate  (mitochondrion)

1541. GLUTATHIONE-REDUCT-NADPH-RXN
   H+ + glutathione disulfide + NADPH => 2 glutathione + NADP  (mitochondrion)
   Genes: GLYMA.07G250600 or GLYMA.05G163500 or GLYMA.16G155700 or GLYMA.10G032100 or GLYMA.02G142000 or GLYMA.02G074200 or GLYMA.02G141800

1542. H+_Ppiase
   H+ + H2O + diphosphate <=> 2 Pumped-PROTON_m + 2 phosphate  (mitochondrion)

1543. Mitochondrial ATP Synthase
   10 Pumped-PROTON_m + 3 ADP + 3 phosphate => 7 H+ + 3 H2O + 3 ATP  (mitochondrion)

1544. UCP_mc
   Pumped-PROTON_m => H+  (mitochondrion)

1545. FAD
   an ubiquinone + FADH2 => H+ + an ubiquinol + FAD  (mitochondrion)

1546. NADH-DEHYDROG-A-RXN
   5 H+ + NADH + an ubiquinone => NAD+ + 4 Pumped-PROTON_m + an ubiquinol  (mitochondrion)
   Genes: GLYMA.13G196600 or GLYMA.11G152400 or GLYMA.04G140400 or GLYMA.13G196500 or GLYMA.02G166300 or GLYMA.10G104100 or GLYMA.19G081000 or GLYMA.12G090500 or GLYMA.20G110900 or GLYMA.18G262700 or GLYMA.10G277900 or GLYMA.14G132200 or GLYMA.05G147300 or GLYMA.01G101600 or GLYMA.18G100900 or GLYMA.19G083500 or GLYMA.05G094500 or GLYMA.11G182300 or GLYMA.01G136800 or GLYMA.10G068800 or GLYMA.11G146100 or GLYMA.08G104300 or GLYMA.13G068600 or GLYMA.09G011900 or GLYMA.18G146300 or GLYMA.18G155600 or GLYMA.11G070900 or GLYMA.15G071900 or GLYMA.20G108500 or GLYMA.02G174400 or GLYMA.09G091000 or GLYMA.01G228400 or GLYMA.15G231900 or GLYMA.14G093300 or GLYMA.U008600 or GLYMA.05G134900 or GLYMA.05G106100 or GLYMA.15G187800 or GLYMA.U041500 or GLYMA.10G098500 or GLYMA.15G187600 or GLYMA.14G093400 or GLYMA.15G116500 or GLYMA.U041400 or GLYMA.13G193600 or GLYMA.10G005500 or GLYMA.17G160400 or GLYMA.11G011200 or GLYMA.10G128100 or GLYMA.13G367000 or GLYMA.05G139800 or GLYMA.18G217700 or GLYMA.18G041700 or GLYMA.11G235100 or GLYMA.08G301000 or GLYMA.03G214500 or GLYMA.02G003300 or GLYMA.04G030800 or GLYMA.09G271600 or GLYMA.13G241500 or GLYMA.18G155500 or GLYMA.10G093900 or GLYMA.11G214800 or GLYMA.04G050600 or GLYMA.17G186100 or GLYMA.01G136900 or GLYMA.07G130200 or GLYMA.15G188000 or GLYMA.05G236100 or GLYMA.09G129000 or GLYMA.06G051400 or GLYMA.13G127400 or GLYMA.04G030700 or GLYMA.08G090100 or GLYMA.20G079400 or GLYMA.06G030700 or GLYMA.U040900 or GLYMA.17G185800 or GLYMA.05G204300 or GLYMA.01G172300 or GLYMA.08G011600 or GLYMA.14G103300 or GLYMA.19G211200 or GLYMA.15G006400

1547. RXN0-5330
   H+ + NADH + an ubiquinone => NAD+ + an ubiquinol  (mitochondrion)
   Genes: GLYMA.02G227700 or GLYMA.11G173700 or GLYMA.13G246600 or GLYMA.12G107000 or GLYMA.08G058000 or GLYMA.06G298300 or GLYMA.15G067300 or GLYMA.12G201300 or GLYMA.07G189900 or GLYMA.07G191200 or GLYMA.12G106900 or GLYMA.18G061700 or GLYMA.08G059300 or GLYMA.14G194600 or GLYMA.12G093900 or GLYMA.06G298200 or GLYMA.11G179300 or GLYMA.05G195400 or GLYMA.04G132100 or GLYMA.13G030800 or GLYMA.12G094100 or GLYMA.11G179400 or GLYMA.13G300900 or GLYMA.08G003000

1548. RXN0-5330
   H+ + an ubiquinone + NADPH => an ubiquinol + NADP  (mitochondrion)
   Genes: GLYMA.02G227700 or GLYMA.11G173700 or GLYMA.13G246600 or GLYMA.12G107000 or GLYMA.08G058000 or GLYMA.06G298300 or GLYMA.15G067300 or GLYMA.12G201300 or GLYMA.07G189900 or GLYMA.07G191200 or GLYMA.12G106900 or GLYMA.18G061700 or GLYMA.08G059300 or GLYMA.14G194600 or GLYMA.12G093900 or GLYMA.06G298200 or GLYMA.11G179300 or GLYMA.05G195400 or GLYMA.04G132100 or GLYMA.13G030800 or GLYMA.12G094100 or GLYMA.11G179400 or GLYMA.13G300900 or GLYMA.08G003000

1549. RXN-7183
   NAD+ + 2 H2O + (S)-1-pyrroline-5-carboxylate => H+ + NADH + L-glutamate  (mitochondrion)
   Genes: GLYMA.05G029100 or GLYMA.20G086900 or GLYMA.17G097800 or GLYMA.17G097700 or GLYMA.05G029200

1550. SPONTPRO-RXN
   H+ + H2O + (S)-1-pyrroline-5-carboxylate <=> L-glutamate-5-semialdehyde  (mitochondrion)

1551. ISOCITRATE-DEHYDROGENASE-NAD+-RXN
   NAD+ + D-threo-isocitrate => NADH + CO2 + 2-oxoglutarate  (mitochondrion)
   Genes: GLYMA.10G058100 or GLYMA.13G144900 or GLYMA.11G084000 or GLYMA.02G042100 or GLYMA.14G001900 or GLYMA.16G118900

1552. 4-aminobutyrate--pyruvate transaminase
   4-AMINO-BUTYRATE_m + pyruvate => L-alanine + succinate semialdehyde  (mitochondrion)

1553. RXN0-1134
   H+ + pyruvate + Enzyme-N6-lipoyl-L-lysine_m => CO2 + Enzyme-N6-S-acetyldihydrolipoyl-L-lysine_m  (mitochondrion)
   Genes: GLYMA.18G130600 or GLYMA.02G294500 or GLYMA.16G018300 or GLYMA.14G020200 or GLYMA.01G038000 or GLYMA.18G130500 or GLYMA.14G186900 or GLYMA.05G141000 or GLYMA.07G049600 or GLYMA.14G092100 or GLYMA.02G026800 or GLYMA.19G141500 or GLYMA.08G096300 or GLYMA.08G292800 or GLYMA.17G231400 or GLYMA.19G260000 or GLYMA.03G261000

1554. RXN0-1133
   coenzyme A + Enzyme-N6-S-acetyldihydrolipoyl-L-lysine_m => acetyl-CoA + Enzyme-N6-dihydrolipoyl-L-lysine_m  (mitochondrion)
   Genes: GLYMA.10G215400 or GLYMA.10G201000 or GLYMA.20G114500 or GLYMA.01G081900 or GLYMA.20G189500 or GLYMA.20G176300 or GLYMA.16G004400 or GLYMA.07G035000

1555. dihydrolipoyl dehydrogenase
   NAD+ + Enzyme-N6-dihydrolipoyl-L-lysine_m => H+ + NADH + Enzyme-N6-lipoyl-L-lysine_m  (mitochondrion)
   Genes: GLYMA.19G024900

1556. ARYLFORMAMIDASE-RXN
   H2O + N-formylkynurenine => H+ + Formate + L-kynurenine  (cytosol)
   Genes: GLYMA.11G000800 or GLYMA.20G126800 or GLYMA.10G263400 or GLYMA.04G140300 or GLYMA.20G126900 or GLYMA.10G263300

1557. ASPARTATEKIN-RXN
   ATP + L-ASPARTATE_p => ADP + L-aspartyl-4-phosphate  (plastid)
   Genes: GLYMA.16G147300 or GLYMA.19G102100 or GLYMA.08G107800 or GLYMA.18G002900 or GLYMA.02G066100 or GLYMA.16G049300 or GLYMA.05G151100

1558. ATP-CITRATE-PRO-S--LYASE-RXN
   coenzyme A + ATP + citrate => phosphate + acetyl-CoA + ADP + Oxaloacetate  (cytosol)
   Genes: GLYMA.07G239700 or GLYMA.03G228900 or GLYMA.08G159900 or GLYMA.15G140200 or GLYMA.15G267000 or GLYMA.19G226100 or GLYMA.15G140300 or GLYMA.02G036300 or GLYMA.01G028900 or GLYMA.09G035600 or GLYMA.17G033600

1559. ATP-DEAMINASE-RXN
   H+ + H2O + ATP => ammonium + ITP  (cytosol)
   Genes: GLYMA.01G119500 or GLYMA.03G055900 or GLYMA.13G071100 or GLYMA.18G127300 or GLYMA.13G071000 or GLYMA.12G142700 or GLYMA.08G295700

1560. ATP-PYROPHOSPHATASE-RXN
   H2O + ATP => H+ + diphosphate + AMP  (cytosol)
   Genes: GLYMA.17G045000 or GLYMA.18G288200 or GLYMA.15G211400 or GLYMA.11G143900 or GLYMA.13G115000 or GLYMA.10G243200 or GLYMA.15G044300 or GLYMA.19G134900 or GLYMA.17G053900 or GLYMA.03G027600

1561. ATPase_tx
   H2O + ATP => H+ + phosphate + ADP  (cytosol)

1562. Acyl_CoA_oxidase_x
   propanoyl-CoA + oxygen => acryloyl-CoA + hydrogen peroxide  (peroxisome)

1563. Alpha-Linolenate_ACT
   coenzyme A + ATP + Alpha-linolenate => diphosphate + AMP + LINOLENOYL-COA_x  (peroxisome)

1564. Linolenoyl-CoA_oxi
   8 NAD+ + 8 H2O + 8 coenzyme A + LINOLENOYL-COA_x + 5 FAD => 8 NADH + 3 H+ + 9 acetyl-CoA + 5 FADH2  (peroxisome)

1565. Arachidate_ACT_x
   coenzyme A + ATP + arachidate => diphosphate + AMP + arachidoyl-CoA  (peroxisome)

1566. Arachidoyl-CoA_oxi
   NAD+ + H2O + coenzyme A + arachidoyl-CoA + FAD => NADH + acetyl-CoA + STEAROYL-COA_x + FADH2  (peroxisome)

1567. Stearoyl-CoA_oxi
   NAD+ + H2O + coenzyme A + STEAROYL-COA_x + FAD => NADH + acetyl-CoA + FADH2 + PALMITYL-COA_x  (peroxisome)

1568. Palmityl-CoA_oxi
   NAD+ + H2O + coenzyme A + FAD + PALMITYL-COA_x => NADH + acetyl-CoA + FADH2 + myristoyl-CoA  (peroxisome)

1569. Tetradecanoyl-CoA_oxi
   6 NAD+ + 6 H2O + 6 coenzyme A + 6 FAD + myristoyl-CoA => 6 NADH + 7 acetyl-CoA + 6 FADH2  (peroxisome)

1570. BENZENE-12-DIOXYGENASE-RXN
   H+ + NADH + oxygen + benzene => NAD + cis-1,2-dihydrobenzene-1,2-diol  (cytosol)
   Genes: GLYMA.12G094000

1571. BIS5-ADENOSYL-TRIPHOSPHATASE-RXN
   H2O + 5',5'''-diadenosine triphosphate => 2 H+ + ADP + AMP  (cytosol)
   Genes: GLYMA.11G201800

1572. Beta_Oxidation_x
   7 NAD+ + 7 H2O + 8 coenzyme A + ATP + 7 oxygen + Palmitate => 7 NADH + 7 H+ + diphosphate + 8 acetyl-CoA + AMP + 7 hydrogen peroxide  (peroxisome)

1573. CARBAMATE-KINASE-RXN
   2 H+ + ADP + carbamoyl-phosphate => CO2 + ATP + ammonium  (mitochondrion)

1574. CARBODEHYDRAT-RXN
   carbonic acid <=> CO2 + H2O  (cytosol)
   Genes: GLYMA.13G324400 or GLYMA.13G146100 or GLYMA.19G135900 or GLYMA.01G030500 or GLYMA.02G213700 or GLYMA.10G059400 or GLYMA.03G133600 or GLYMA.06G264600 or GLYMA.08G286700 or GLYMA.04G152000 or GLYMA.19G137100 or GLYMA.10G059200 or GLYMA.19G185900 or GLYMA.03G185600 or GLYMA.14G181400 or GLYMA.12G176000 or GLYMA.16G061000 or GLYMA.11G196600 or GLYMA.19G007700 or GLYMA.05G007100 or GLYMA.15G057700 or GLYMA.18G138400 or GLYMA.13G257200 or GLYMA.11G196700 or GLYMA.03G185500 or GLYMA.06G182700 or GLYMA.02G035000 or GLYMA.19G104800 or GLYMA.10G073400 or GLYMA.12G175800 or GLYMA.19G081100

1575. CARBOXYCYCLOHEXADIENYL-DEHYDRATASE-RXN
   H+ + L-arogenate => CARBON-DIOXIDE_p + H2O + L-Phenylalanine  (plastid)
   Genes: GLYMA.13G309300 or GLYMA.13G319000 or GLYMA.12G181800 or GLYMA.12G085500 or GLYMA.11G189100 or GLYMA.U021400 or GLYMA.09G004200 or GLYMA.17G012600 or GLYMA.19G053000 or GLYMA.12G193000 or GLYMA.12G072500

1576. CARBOXYMETHYLENEBUTENOLIDASE-RXN
   H2O + cis-dienelactone => H+ + 2-maleylacetate  (cytosol)
   Genes: GLYMA.17G018200 or GLYMA.13G210000 or GLYMA.06G325100 or GLYMA.04G256500

1577. CARVEOL-DEHYDROGENASE-RXN
   NADP+ + (-)-trans-carveol => H+ + NADPH + R-(-)-carvone  (cytosol)
   Genes: GLYMA.04G174600 or GLYMA.06G190100 or GLYMA.04G003400 or GLYMA.04G003300

1578. CATAL-RXN
   2 hydrogen peroxide => 2 H2O + oxygen  (peroxisome)
   Genes: GLYMA.17G261700 or GLYMA.14G223500 or GLYMA.06G017900 or GLYMA.04G017500

1579. CATECHOL-OXIDASE-RXN
   oxygen + 2 catechol => 2 H2O + 2 1,2-benzoquinone  (cytosol)
   Genes: GLYMA.15G071200 or GLYMA.13G242400 or GLYMA.15G071100 or GLYMA.04G121700 or GLYMA.15G071000 or GLYMA.18G225000 or GLYMA.01G139800 or GLYMA.13G242300 or GLYMA.18G225100 or GLYMA.06G270400 or GLYMA.13G183200 or GLYMA.07G193600 or GLYMA.13G183000 or GLYMA.13G183500 or GLYMA.11G151500

1580. CDP-GLYCEROL-PYROPHOSPHATASE-RXN
   H2O + CDP-glycerol => 2 H+ + sn-glycerol 3-phosphate + CMP  (cytosol)
   Genes: GLYMA.06G176400 or GLYMA.05G042300 or GLYMA.17G125000 or GLYMA.06G176500

1581. CDPKIN-RXN
   ATP + CDP <=> ADP + CTP  (mitochondrion)
   Genes: GLYMA.05G045200 or GLYMA.07G115900 or GLYMA.03G109500 or GLYMA.17G127400

1582. CELLULOSE_SYNTHASE_UDP_FORMING_RXN_c
   UDP-D-glucose => H+ + UDP + (1,4-beta-D-glucosyl)n  (cytosol)
   Genes: GLYMA.02G301300 or GLYMA.05G187300 or GLYMA.12G237000 or GLYMA.17G072200 or GLYMA.04G063800 or GLYMA.07G202000 or GLYMA.01G014000 or GLYMA.13G126000 or GLYMA.14G012800 or GLYMA.14G012900 or GLYMA.09G208200 or GLYMA.02G301200 or GLYMA.15G157100 or GLYMA.04G255400 or GLYMA.09G051100 or GLYMA.08G088400 or GLYMA.08G330700 or GLYMA.18G098100 or GLYMA.12G192000 or GLYMA.02G080900 or GLYMA.08G117500 or GLYMA.06G316700 or GLYMA.10G189300 or GLYMA.06G225500 or GLYMA.06G069600 or GLYMA.04G142700 or GLYMA.16G165900 or GLYMA.04G153700 or GLYMA.13G174300 or GLYMA.13G202500 or GLYMA.02G205800 or GLYMA.06G324300 or GLYMA.12G192100 or GLYMA.12G096900 or GLYMA.15G275000 or GLYMA.04G067900 or GLYMA.08G330600 or GLYMA.09G103000 or GLYMA.10G223500 or GLYMA.06G065000 or GLYMA.06G307900 or GLYMA.12G191700 or GLYMA.10G039600 or GLYMA.16G081000 or GLYMA.06G225400 or GLYMA.12G191800 or GLYMA.12G191500 or GLYMA.06G316800 or GLYMA.08G145600 or GLYMA.05G160000 or GLYMA.13G310300 or GLYMA.04G173700 or GLYMA.11G151800

1583. CHOLESTENONE-5-BETA-REDUCTASE-RXN
   NADP+ + 5beta;-cholestan-3-one => H+ + NADPH + cholest-4-en-3-one  (cytosol)
   Genes: GLYMA.06G044600 or GLYMA.14G087400 or GLYMA.07G242400 or GLYMA.11G178800 or GLYMA.18G063300

1584. CINNAMYL-ALCOHOL-DEHYDROGENASE-RXN
   NADP+ + cinnamyl alcohol => H+ + NADPH + cinnamaldehyde  (cytosol)
   Genes: GLYMA.20G128600 or GLYMA.01G020900 or GLYMA.08G275700 or GLYMA.09G201100 or GLYMA.16G096300 or GLYMA.09G201200 or GLYMA.18G177000 or GLYMA.08G276100 or GLYMA.08G320900 or GLYMA.10G262400 or GLYMA.01G021000 or GLYMA.07G175200 or GLYMA.18G091300 or GLYMA.08G280500 or GLYMA.12G019900 or GLYMA.12G019800 or GLYMA.18G091500

1585. CINNAMOYL-COA-REDUCTASE-RXN
   NADP+ + coenzyme A + cinnamaldehyde => H+ + NADPH + (E)-cinnamoyl-CoA  (cytosol)
   Genes: GLYMA.15G125100 or GLYMA.11G164700 or GLYMA.18G057900 or GLYMA.13G369800 or GLYMA.08G218100 or GLYMA.07G023700 or GLYMA.15G003600 or GLYMA.19G006900 or GLYMA.07G026300 or GLYMA.08G270600 or GLYMA.19G007200 or GLYMA.14G197600 or GLYMA.09G205700 or GLYMA.02G230500 or GLYMA.05G006600 or GLYMA.01G017100

1586. RXN-8089
   oxygen + H2O + cinnamaldehyde => H+ + hydrogen peroxide + trans-cinnamate  (cytosol)
   Genes: GLYMA.02G272200 or GLYMA.14G045100 or GLYMA.02G272400

1587. Deoxycytidylate kinase
   ATP + CMP => ADP + CDP  (plastid)
   Genes: GLYMA.03G102700 or GLYMA.07G121000

1588. CDPKIN-RXN
   ATP + CDP <=> ADP + CTP  (plastid)
   Genes: GLYMA.05G045200 or GLYMA.07G115900 or GLYMA.03G109500 or GLYMA.17G127400

1589. 2.7.7.60-RXN
   H+ + 2-C-methyl-D-erythritol 4-phosphate + CTP => 4-(cytidine 5'-diphospho)-2-C-methyl-D-erythritol + diphosphate  (plastid)
   Genes: GLYMA.17G002400

1590. 2.7.1.148-RXN
   4-(cytidine 5'-diphospho)-2-C-methyl-D-erythritol + ATP => H+ + ADP + 2-phospho-4-(cytidine 5'-diphospho)-2-C-methyl-D-erythritol  (plastid)
   Genes: GLYMA.17G179800 or GLYMA.20G046800 or GLYMA.13G072700

1591. RXN0-302
   2-phospho-4-(cytidine 5'-diphospho)-2-C-methyl-D-erythritol => CMP + 2-C-methyl-D-erythritol-2,4-cyclodiphosphate  (plastid)
   Genes: GLYMA.12G139900 or GLYMA.11G021400

1592. CMP_biomass
   diphosphate => CTP + RNA-processing-cost_c  (cytosol) Closed in the default model.

1593. CORTISONE-BETA-REDUCTASE-RXN
   NADP+ + 4,5beta;-dihydrocortisone => H+ + NADPH + cortisone  (cytosol)
   Genes: GLYMA.06G044600 or GLYMA.14G087400 or GLYMA.07G242400 or GLYMA.11G178800 or GLYMA.18G063300

1594. CYCLOHEXADIENYL-DEHYDROGENASE-RXN
   NAD + L-arogenate => NADH + CO2 + L-Tyrosine  (cytosol)
   Genes: GLYMA.02G260900

1595. MONOPHENOL-MONOOXYGENASE-RXN
   oxygen + L-Tyrosine => H2O + dopaquinone  (cytosol)
   Genes: GLYMA.07G193400 or GLYMA.13G183500 or GLYMA.13G242000 or GLYMA.07G193300 or GLYMA.07G193500 or GLYMA.07G193600 or GLYMA.07G193200 or GLYMA.13G183000

1596. RXN-11369
   dopaquinone + leucodopachrome => L-dopa + L-dopachrome  (cytosol)

1597. L-dopa oxidase
   oxygen + 2 L-dopa => 2 H2O + 2 dopaquinone  (cytosol)
   Genes: GLYMA.07G193400 or GLYMA.13G183500 or GLYMA.13G242000 or GLYMA.07G193300 or GLYMA.07G193500 or GLYMA.07G193600 or GLYMA.07G193200 or GLYMA.13G183000

1598. RXN-8483
   dopaquinone => H+ + leucodopachrome  (cytosol)

1599. RXN-8478
   H+ + leucodopachrome + betalamate => H2O + betanidin  (cytosol)

1600. RXN-8481
   UDP-alpha;-D-glucose + leucodopachrome => H+ + UDP + cyclo-dopa 5-O-glucoside  (cytosol)
   Genes: GLYMA.14G043600 or GLYMA.14G043800 or GLYMA.14G043700 or GLYMA.02G273400 or GLYMA.15G032000

1601. RXN-8482
   H+ + betalamate + cyclo-dopa 5-O-glucoside => H2O + betanin  (cytosol)

1602. DOPA dioxygenase
   oxygen + L-dopa => H+ + 4,5-seco-dopa  (cytosol)
   Genes: GLYMA.09G157000 or GLYMA.16G207700 or GLYMA.09G157100 or GLYMA.16G207800 or GLYMA.20G214400 or GLYMA.09G156900

1603. RXN-8461
   4,5-seco-dopa => H+ + H2O + betalamate  (cytosol)

1604. RXN-8486
   betalamate + dopamine => H+ + H2O + miraxanthin V  (cytosol)

1605. RXN-8487
   L-Tyrosine + betalamate => H+ + H2O + portulacaxanthin II  (cytosol)

1606. RXN-8491
   L-dopa + betalamate => H+ + H2O + dopaxanthin  (cytosol)

1607. RXN66-221
   H+ + L-dopa => CO2 + dopamine  (cytosol)
   Genes: GLYMA.15G128000 or GLYMA.09G021700 or GLYMA.07G059000

1608. S-NORLAUDANOSOLINE-SYNTHASE-RXN
   (4-hydroxyphenyl)acetaldehyde + dopamine => H2O + (S)-norcoclaurine  (cytosol)
   Genes: GLYMA.18G184600 or GLYMA.12G017100 or GLYMA.18G184700

1609. DOPACHROME-DELTA-ISOMERASE-RXN
   L-dopachrome <=> 5,6-dihydroxyindole-2-carboxylate  (cytosol)
   Genes: GLYMA.18G207400 or GLYMA.03G046300 or GLYMA.18G207200 or GLYMA.03G046200 or GLYMA.01G126200 or GLYMA.18G207300 or GLYMA.07G156500 or GLYMA.13G100900 or GLYMA.01G126000

1610. RXN-11403
   H+ + L-dopachrome => CO2 + 5,6-dihydroxyindole  (cytosol)

1611. L-tyrosine monooxygenase
   oxygen + 2 L-Tyrosine => 2 L-dopa  (cytosol)
   Genes: GLYMA.07G193400 or GLYMA.13G183500 or GLYMA.13G242000 or GLYMA.07G193300 or GLYMA.07G193500 or GLYMA.07G193600 or GLYMA.07G193200 or GLYMA.13G183000

1612. TYROSINE--TRNA-LIGASE-RXN
   ATP + L-Tyrosine + TYR-tRNAs_c => diphosphate + AMP + L-tyrosyl-tRNAtyr  (cytosol)
   Genes: GLYMA.01G176800 or GLYMA.14G202100 or GLYMA.02G234500 or GLYMA.11G065500 or GLYMA.12G009400

1613. pTYR_biomass
   Protein-polymerisation-cost_c + Protein-processing-cost_c + Protein-tranlocation-cost_c + L-tyrosyl-tRNAtyr => TYR-tRNAs_c  (cytosol)

1614. TYROSINE-DECARBOXYLASE-RXN
   H+ + L-Tyrosine => CO2 + tyramine  (cytosol)
   Genes: GLYMA.15G128000 or GLYMA.09G021700 or GLYMA.07G059000 or GLYMA.19G169100 or GLYMA.03G167900

1615. tyramine oxidase
   oxygen + H2O + tyramine => hydrogen peroxide + ammonium + (4-hydroxyphenyl)acetaldehyde  (cytosol)

1616. tyrosol dehydrogenase
   H+ + NADH + (4-hydroxyphenyl)acetaldehyde => NAD + 4-tyrosol  (cytosol)

1617. tyrosine N-monooxygenase
   NADPH + oxygen + L-Tyrosine => NADP+ + H2O + N-hydroxy-L-tyrosine  (cytosol)

1618. tyrosine N-monooxygenase
   H+ + NADPH + oxygen + N-hydroxy-L-tyrosine => NADP+ + H2O + N,N-dihydroxy-L-tyrosine  (cytosol)

1619. N,N-dihydroxy-L-tyrosine carboxy-lyase
   H+ + N,N-dihydroxy-L-tyrosine => CO2 + H2O + (Z)-[(4-hydroxyphenyl)acetaldehyde oxime]  (cytosol)

1620. RXN-12240
   (Z)-[(4-hydroxyphenyl)acetaldehyde oxime] => H2O + 4-hydroxyphenylacetonitrile  (cytosol)

1621. hydroxyphenylacetonitrile 2-monooxygenase
   H+ + NADPH + oxygen + 4-hydroxyphenylacetonitrile => NADP+ + H2O + (S)-4-hydroxymandelonitrile  (cytosol)

1622. HYDROXYMANDELONITRILE-LYASE-RXN
   (S)-4-hydroxymandelonitrile => hydrogen cyanide + 4-hydroxybenzaldehyde  (cytosol)
   Genes: GLYMA.04G163900

1623. RXN-743
   (S)-4-hydroxymandelonitrile + UDP-alpha;-D-glucose => H+ + UDP + dhurrin  (cytosol)
   Genes: GLYMA.07G175800 or GLYMA.08G244500 or GLYMA.08G244600 or GLYMA.18G016100 or GLYMA.18G265800 or GLYMA.08G244000 or GLYMA.05G055400 or GLYMA.17G137500

1624. RXN-9588
   H2O + dhurrin => (S)-4-hydroxymandelonitrile + beta;-D-glucose  (cytosol)

1625. CYSTEAMINE-DIOXYGENASE-RXN
   oxygen + cysteamine => H+ + hypotaurine  (cytosol)
   Genes: GLYMA.15G207700 or GLYMA.12G128900 or GLYMA.17G187300 or GLYMA.19G115600 or GLYMA.14G176800 or GLYMA.06G208100 or GLYMA.06G276400 or GLYMA.19G115300 or GLYMA.13G290000 or GLYMA.16G037600 or GLYMA.02G208600 or GLYMA.13G228800 or GLYMA.12G211700 or GLYMA.15G083700 or GLYMA.04G156900 or GLYMA.09G240100 or GLYMA.19G020500 or GLYMA.18G256400 or GLYMA.13G064300

1626. CYTIDEAM-RXN
   H+ + H2O + 2'-deoxycytidine => ammonium + 2'-deoxyuridine  (cytosol)
   Genes: GLYMA.05G222300 or GLYMA.04G154700 or GLYMA.08G029000 or GLYMA.07G129300

1627. DURIDKI-RXN
   ATP + 2'-deoxyuridine => H+ + ADP + dUMP  (cytosol)
   Genes: GLYMA.04G256800 or GLYMA.06G324700 or GLYMA.13G025800 or GLYMA.15G116000 or GLYMA.20G059200 or GLYMA.09G011500

1628. CYTOCHROME_B5_REDUCTASE_RXN_c
   NADH + 2 FERRICYTOCHROME-B5_c => NAD + H+ + 2 FERROCYTOCHROME-B5_c  (cytosol)
   Genes: GLYMA.05G008100 or GLYMA.12G009100 or GLYMA.08G228300 or GLYMA.09G227600 or GLYMA.17G116400 or GLYMA.19G119000 or GLYMA.15G220800 or GLYMA.03G006900 or GLYMA.20G057600

1629. D-RIBULOKIN-RXN
   ATP + D-ribulose => H+ + ADP + D-ribulose 5-phosphate  (cytosol)

1630. D-XYLULOSE-REDUCTASE-RXN
   NAD + xylitol => H+ + NADH + D-xylulose  (cytosol)
   Genes: GLYMA.17G107900

1631. XYLULOKIN-RXN
   ATP + D-xylulose => H+ + ADP + D-xylulose 5-phosphate  (cytosol)
   Genes: GLYMA.06G090400 or GLYMA.04G088400

1632. DADPKIN-RXN
   ATP + dADP <=> ADP + dATP  (mitochondrion)
   Genes: GLYMA.07G115900 or GLYMA.03G109500

1633. DADPKIN-RXN
   ATP + dADP <=> ADP + dATP  (plastid)
   Genes: GLYMA.07G115900 or GLYMA.03G109500

1634. DALADALALIG-RXN
   ATP + 2 D-alanine => H+ + phosphate + ADP + D-alanyl-D-alanine  (cytosol)
   Genes: GLYMA.09G279500 or GLYMA.18G209600

1635. DCDPKIN-RXN
   ATP + dCDP <=> ADP + dCTP  (mitochondrion)
   Genes: GLYMA.07G115900 or GLYMA.03G109500

1636. DCDPKIN-RXN
   ATP + dCDP <=> ADP + dCTP  (plastid)
   Genes: GLYMA.07G115900 or GLYMA.03G109500

1637. DCYSDESULF-RXN
   H2O + D-cysteine => pyruvate + ammonium + hydrogen sulfide  (cytosol)
   Genes: GLYMA.11G244400 or GLYMA.05G248600

1638. 2-dehydro-3-deoxy-6-phosphogalactonate aldolase
   2-dehydro-3-deoxy-D-galactonate 6-phosphate => pyruvate + D-glyceraldehyde 3-phosphate  (cytosol)
   Genes: GLYMA.09G240200 or GLYMA.18G256300

1639. DEOXYADENOSINE-KINASE-RXN
   ATP + 2'-deoxyadenosine => H+ + ADP + dAMP  (cytosol)
   Genes: GLYMA.04G256800 or GLYMA.06G324700

1640. DEOXYADENYLATE-KINASE-RXN
   ATP + dAMP => ADP + dADP  (cytosol)
   Genes: GLYMA.02G076000 or GLYMA.16G158000 or GLYMA.10G187200 or GLYMA.20G203300

1641. DADPKIN-RXN
   ATP + dADP <=> ADP + dATP  (cytosol)
   Genes: GLYMA.07G115900 or GLYMA.03G109500

1642. RXN-14195
   2 H2O + dATP => 2 H+ + 2 phosphate + dAMP  (cytosol)

1643. RXN-14214
   H2O + dATP => H+ + phosphate + dADP  (cytosol)

1644. RXN-14215
   H2O + dADP => H+ + phosphate + dAMP  (cytosol)

1645. RXN0-384
   H2O + dATP => H+ + diphosphate + dAMP  (cytosol)

1646. DEOXYGUANOSINE-KINASE-RXN
   ATP + 2'-deoxyguanosine => H+ + ADP + dGMP  (cytosol)
   Genes: GLYMA.04G256800 or GLYMA.06G324700

1647. DGDPKIN-RXN
   ATP + dGDP <=> ADP + dGTP  (mitochondrion)
   Genes: GLYMA.07G115900 or GLYMA.03G109500

1648. DGDPKIN-RXN
   ATP + dGDP <=> ADP + dGTP  (plastid)
   Genes: GLYMA.07G115900 or GLYMA.03G109500

1649. DIAMINOPIMEPIM-RXN
   L,L-diaminopimelate <=> meso-diaminopimelate  (plastid)
   Genes: GLYMA.19G174300 or GLYMA.03G173400

1650. DIAMINOPIMDECARB-RXN
   H+ + meso-diaminopimelate => CARBON-DIOXIDE_p + L-Lysine  (plastid)
   Genes: GLYMA.10G053600 or GLYMA.03G181200 or GLYMA.13G140700 or GLYMA.19G182000

1651. DIHYDROXYISOVALDEHYDRAT-RXN
   (R)-2,3-dihydroxy-3-methylbutanoate => 3-methyl-2-oxobutanoate + H2O  (plastid)
   Genes: GLYMA.13G207900

1652. 2,3-Dihydroxy-3-methylvalerate dehydratase
   (R)-2,3-dihydroxy-3-methylpentanoate => H2O + (S)-3-methyl-2-oxopentanoate  (plastid)

1653. DNA_Processing_c
   1.372 H2O + 1.372 ATP => 1.372 H+ + 1.372 phosphate + 1.372 ADP + DNA-processing-cost_c  (cytosol)

1654. DTDPKIN-RXN
   ATP + dTDP <=> ADP + dTTP  (mitochondrion)
   Genes: GLYMA.07G115900 or GLYMA.03G109500

1655. DTDPKIN-RXN
   ATP + dTDP <=> ADP + dTTP  (plastid)
   Genes: GLYMA.07G115900 or GLYMA.03G109500

1656. DUDPKIN-RXN
   ATP + dUDP => ADP + dUTP  (mitochondrion)
   Genes: GLYMA.07G115900 or GLYMA.03G109500

1657. DUDPKIN-RXN
   ATP + dUDP => ADP + dUTP  (plastid)
   Genes: GLYMA.07G115900 or GLYMA.03G109500

1658. Dodecanoate_ACT_x
   coenzyme A + ATP + ddca => diphosphate + AMP + LAUROYLCOA-CPD_x  (peroxisome)

1659. Lauroyl-CoA_oxi
   5 NAD+ + 5 H2O + 5 coenzyme A + 5 FAD + LAUROYLCOA-CPD_x => 5 NADH + 6 acetyl-CoA + 5 FADH2  (peroxisome)

1660. ENZRXN-201-RXN
   NADP+ + n-butanol <=> H+ + NADPH + butanal  (cytosol)
   Genes: GLYMA.07G137200 or GLYMA.03G066800 or GLYMA.09G229500 or GLYMA.12G006800 or GLYMA.03G241400 or GLYMA.03G066600 or GLYMA.01G102500 or GLYMA.01G102900 or GLYMA.03G070100 or GLYMA.01G102600 or GLYMA.10G155300 or GLYMA.18G187600 or GLYMA.09G117300 or GLYMA.20G233000 or GLYMA.16G042000 or GLYMA.03G066700 or GLYMA.07G258200 or GLYMA.19G238900 or GLYMA.03G238800 or GLYMA.18G187900 or GLYMA.03G238900

1661. RXN-9562
   butanal + norfuraneol => H2O + (2E)-2-butylidene-4-hydroxy-5-methyl-3(2H)-furanone  (cytosol)

1662. RXN-9565
   H+ + NADPH + (2E)-2-butylidene-4-hydroxy-5-methyl-3(2H)-furanone => NADP+ + 2-butyl-4-hydroxy-5-methyl-3(2H)-furanone  (cytosol)
   Genes: GLYMA.19G008700 or GLYMA.19G008300 or GLYMA.19G008500 or GLYMA.19G008600 or GLYMA.16G073600

1663. ESTRADIOL-17-BETA-DEHYDROGENASE-RXN
   NAD + 17beta;-estradiol => H+ + NADH + estrone  (cytosol)
   Genes: GLYMA.05G203300 or GLYMA.05G203400 or GLYMA.01G227900 or GLYMA.08G010800 or GLYMA.11G057800 or GLYMA.06G216900 or GLYMA.09G056500 or GLYMA.05G203200 or GLYMA.12G163000 or GLYMA.11G015100

1664. FAD-PYROPHOSPHATASE-RXN
   H2O + FAD => 2 H+ + AMP + FMN  (cytosol)
   Genes: GLYMA.03G145000 or GLYMA.09G111000 or GLYMA.19G148100 or GLYMA.02G172600

1665. FAD
   oxygen + FADH2 => H+ + hydrogen peroxide + FAD  (peroxisome)

1666. FORMAMIDASE-RXN
   H2O + formamide => Formate + ammonium  (cytosol)
   Genes: GLYMA.17G161900

1667. FattyAcid_biomass
   H+ + diphosphate + AMP => ATP + palmitate  (cytosol) Closed in the default model.

1668. RXN-1061
   H+ + NADPH + oxygen + palmitate => NADP+ + H2O + 16-hydroxypalmitate  (cytosol)
   Genes: GLYMA.03G008100 or GLYMA.07G069500 or GLYMA.11G212000 or GLYMA.10G068500 or GLYMA.11G185700 or GLYMA.03G193500 or GLYMA.12G087200

1669. RXN-1062
   H+ + NADPH + oxygen + 16-hydroxypalmitate => NADP+ + H2O + 10,16-dihydroxypalmitate  (cytosol)
   Genes: GLYMA.18G134000

1670. RXN-13728
   16-hydroxypalmitate + sinapoyl-CoA => coenzyme A + 16-sinapoyloxypalmitate  (cytosol)
   Genes: GLYMA.14G071600

1671. RXN-9802
   NADP+ + 16-hydroxypalmitate => H+ + NADPH + 16-oxo-palmitate  (cytosol)
   Genes: GLYMA.U040400 or GLYMA.17G132100 or GLYMA.11G026800 or GLYMA.07G009900 or GLYMA.01G048900 or GLYMA.01G048800 or GLYMA.05G050100 or GLYMA.10G239800 or GLYMA.20G154800 or GLYMA.08G193100 or GLYMA.U040500 or GLYMA.13G350300 or GLYMA.02G108400 or GLYMA.15G024200

1672. RXN-9803
   NADP+ + H2O + 16-oxo-palmitate => 2 H+ + NADPH + hexadecanedioate  (cytosol)